menaquinol-7 biosynthesis in an organism or community that the file does not name
Subsystem of filtered-Reactions.tbl (DriesClose/Validation-PaRMMoSaHN), a genome-scale metabolic model of an organism or community that the file does not name. It holds 3 reactions and 1 gene.

reaction | equation | compartment | EC | gene rule | PMID
rxn04674 | S-Adenosyl-L-methionine + Demethylphylloquinone => H+ + S-Adenosyl-homocysteine + Vitamin K1 | cytosol | 2.1.1.163 | MAHDIM_09405 | -
S-adenosylmethione:2-demthylmenaquinole methyltransferase (menaquinone 8) | S-Adenosyl-L-methionine + 2-Demethylmenaquinol 8 => H+ + S-Adenosyl-homocysteine + Menaquinol 8 | cytosol | 2.1.1.163 | MAHDIM_09405 | -
RXN-9220 | S-Adenosyl-L-methionine + 2-[(2E,6E,10E,14E,18E)-3,7,11,15,19,23-hexamethyltetracosa-2,6,10,14,18,22-hexaen-1-yl]naphthalene-1,4-diol => H+ + S-Adenosyl-homocysteine + Menaquinol6 | cytosol | 2.1.1.163 | MAHDIM_09405 | -